Valine, leucine, and isoleucine metabolism in Cutibacterium acnes HL110PA1
Subsystem of AGORA2 Cutibacterium acnes HL110PA1, a genome-scale metabolic model of Cutibacterium acnes HL110PA1, version 2.01. It holds 30 reactions and 27 genes.

reaction | equation | compartment | EC | gene rule | PMID
3MEBCOADH: 3-methylbutanoyl-CoA:enzyme N6-(dihydrolipoyl)lysine | dihydrolipoamide + Isovaleryl-CoA ⇌ S-(2-Methylbutanoyl)-dihydrolipoamide + Coenzyme A | cytosol | 2.3.1.168 | HMPREF9575_RS09065 or HMPREF9575_RS00680 | -
2MEBCOADH: (S)-2-methylbutanoyl-CoA:enzyme N6-(dihydrolipoyl)lysine S-(2-methylbutanoyl)transferase | 2-methylbutanoyl-CoA(4-) + dihydrolipoamide ⇌ S-(2-Methylbutanoyl)-dihydrolipoamide + Coenzyme A | cytosol | 2.3.1.168 | HMPREF9575_RS09065 or HMPREF9575_RS00680 | -
ACOADH2: acyl-CoA dehydrogenase (Isobutiryl-CoA) | 2 isobutyryl-CoA(4-) + O2 → 2 2-Methylprop-2-enoyl-CoA + 2 Water | cytosol | 1.3.8.1 | HMPREF9575_RS10920 | -
ALAM: (2S)-alpha-Leucine 2,3-aminomutase | L-leucine ⇌ (3R)-beta-Leucine | cytosol | - | HMPREF9575_RS01620 or WP_002526391.1 or HMPREF9575_RS08475 or WP_002515532.1 | -
DHLCOALT: 2-methylpropanoyl-coa[c]:enzyme N6-(dihydrolipoyl)lysine | dihydrolipoamide + isobutyryl-CoA(4-) ⇌ S-(2-Methylpropanoyl)-dihydrolipoamide + Coenzyme A | cytosol | 2.3.1.168 | HMPREF9575_RS09065 or HMPREF9575_RS00680 | -
ILETA: Isoleucine Transaminase | 2-Oxoglutarate + L-isoleucine ⇌ 3-methyl-2-oxopentanoate + L-glutamate | cytosol | 2.6.1.42 | 765077.3.1608_18.peg | -
OIVD3: 2-oxoisovalerate dehydrogenase (acylating; 3-methyl-2-oxopentanoate) | 3-methyl-2-oxopentanoate + Coenzyme A + Nicotinamide adenine dinucleotide → 2-methylbutanoyl-CoA(4-) + Carbon dioxide + Nicotinamide adenine dinucleotide - reduced | cytosol | 1.2.1.25 | - | -
ACOAD20: (S)-2-methylbutanoyl-CoA:oxygen 2,3-oxidoreductase | 2 2-methylbutanoyl-CoA(4-) + O2 → 2 2-methylcrotonoyl-CoA(4-) + 2 Water | cytosol | 1.3.8.1 | HMPREF9575_RS10920 | -
LEUTA: Leucine Transaminase | 2-Oxoglutarate + L-leucine ⇌ 4-methyl-2-oxopentanoate + L-glutamate | cytosol | 2.6.1.42, 2.6.1.6, 2.6.1.67 | 765077.3.1608_18.peg | -
VALTA: Valine Transaminase | 2-Oxoglutarate + L-valine ⇌ 3-methyl-2-oxobutanoate + L-glutamate | cytosol | 2.6.1.42, 2.6.1.6 | 765077.3.1608_18.peg | -
3MOBS: 3-methyl-2-oxobutanoate synthase | 3-Carboxy-3-hydroxy-4-methylpentanoate + Coenzyme A + proton ⇌ 3-methyl-2-oxobutanoate + Acetyl-CoA + Water | cytosol | 2.3.3.13, 4.1.3.12 | 765077.3.2057.peg | -
IPMD2: (2R,3S)-3-methylmalate:NAD+ oxidoreductase | D-erythro-3-Methylmalate + Nicotinamide adenine dinucleotide → 2-Oxobutanoate + Carbon dioxide + Nicotinamide adenine dinucleotide - reduced | cytosol | - | 765077.3.1606.peg | -
ACHBPL: (S)-2-Aceto-2-hydroxybutanoate pyruvate-lyase (carboxylating) | 2-Oxobutanoate + Hydroxy ethyl Thiamin diphosphate ⇌ (S)-2-Aceto-2-hydroxybutanoate + Thiamine diphosphate | cytosol | 2.2.1.6 | 765077.3.1602_6.peg or 765077.3.1603_7.peg | -
2AHBUTI: (S)-2-Aceto-2-hydroxybutanoate isomerase | (S)-2-Aceto-2-hydroxybutanoate ⇌ (R)-3-Hydroxy-3-methyl-2-oxopentanoate | cytosol | 1.1.1.86, 5.4.99.3 | (HMPREF9575_RS03870 or WP_002526371.1) or (HMPREF9575_RS03870 or WP_002526371.1) | -
23DHMPO: (R)-2,3-Dihydroxy-3-methylpentanoate:NADP+ oxidoreductase | (R)-2,3-Dihydroxy-3-methylpentanoate + Nicotinamide adenine dinucleotide phosphate ⇌ (R)-3-Hydroxy-3-methyl-2-oxopentanoate + proton + Nicotinamide adenine dinucleotide phosphate - reduced | cytosol | 1.1.1.86 | (WP_002526371.1 or HMPREF9575_RS03870) or (HMPREF9575_RS03870 or WP_002526371.1) | -
KARA2: ketol-acid reductoisomerase (2-Acetolactate) | (S)-2-Aceto-2-hydroxybutanoate + proton + Nicotinamide adenine dinucleotide phosphate - reduced ⇌ (R)-2,3-Dihydroxy-3-methylpentanoate + Nicotinamide adenine dinucleotide phosphate | cytosol | 1.1.1.86 | 765077.3.1604.peg | -
ACLS_a: pyruvatethiamin diphosphate acetaldehydetransferase | proton + Pyruvate + Thiamine diphosphate → Carbon dioxide + Hydroxy ethyl Thiamin diphosphate | cytosol | 2.2.1.6 | (HMPREF9575_RS03880 and (HMPREF9575_RS03875 or WP_002516510.1)) or HMPREF9575_RS02025 or (HMPREF9575_RS09075 and HMPREF9575_RS09070) | -
ACLS_b: 2-Acetolactate pyruvate-lyase (carboxylating) | (S)-2-Acetolactate + Thiamine diphosphate ⇌ Hydroxy ethyl Thiamin diphosphate + Pyruvate | cytosol | 2.2.1.6 | 765077.3.1602_6.peg or 765077.3.1603_7.peg | -
LPAMS: Lipoamide synthase | S-Acetyldihydrolipoamide + Thiamine diphosphate → Hydroxy ethyl Thiamin diphosphate + lipoamide | cytosol | 1.2.4.1 | HMPREF9575_RS02025 or (HMPREF9575_RS09075 and HMPREF9575_RS09070) | -
IPMDr: 3-isopropylmalate dehydrogenase (EC 1.1.1.85) | 3-Carboxy-2-hydroxy-4-methylpentanoate + Nicotinamide adenine dinucleotide ⇌ 3-Carboxy-4-methyl-2-oxopentanoate + proton + Nicotinamide adenine dinucleotide - reduced | cytosol | 1.1.1.85 | 765077.3.1606.peg | -
OMCDC: 2-Oxo-4-methyl-3-carboxypentanoate decarboxylation | 3-Carboxy-4-methyl-2-oxopentanoate + proton → 4-methyl-2-oxopentanoate + Carbon dioxide | cytosol | 1.1.1.85 | - | -
IPPMIa: 3-isopropylmalate dehydratase | 3-Carboxy-2-hydroxy-4-methylpentanoate ⇌ 2-Isopropylmaleate + Water | cytosol | 4.2.1.33 | 765077.3.1613_15.peg or 765077.3.1614_15.peg or 765077.3.1615_16.peg | -
IPPMIb: 2-isopropylmalate hydratase | 2-Isopropylmaleate + Water ⇌ 3-Carboxy-3-hydroxy-4-methylpentanoate | cytosol | 4.2.1.33 | 765077.3.1613_15.peg or 765077.3.1614_15.peg or 765077.3.1615_16.peg | -
KARA1: ketol-acid reductoisomerase (2,3-dihydroxy-3-methylbutanoate) | (R)-2,3-Dihydroxy-3-methylbutanoate + Nicotinamide adenine dinucleotide phosphate ⇌ (S)-2-Acetolactate + proton + Nicotinamide adenine dinucleotide phosphate - reduced | cytosol | 1.1.1.86 | 765077.3.1604.peg | -
ALACI: (S)-2-Acetolactate isomerase | (S)-2-Acetolactate ⇌ 2-Oxo-3-hydroxyisovalerate | cytosol | 5.4.99.3, 1.1.1.86 | 765077.3.1604.peg | -
KARA3: ketol-acid reductoisomerase (2,3-dihydroxy-3-methylbutanoate) | (R)-2,3-Dihydroxy-3-methylbutanoate + Nicotinamide adenine dinucleotide phosphate ⇌ 2-Oxo-3-hydroxyisovalerate + proton + Nicotinamide adenine dinucleotide phosphate - reduced | cytosol | 1.1.1.86 | 765077.3.1604.peg | -
MMCD: Methylmalonyl Coenzyme A Decarboxylase | proton + (S)-methylmalonyl-CoA(5-) → Carbon dioxide + Propanoyl-CoA | cytosol | 4.1.1.9 | - | -
MMCOAHL: (2R,3S)-2-methylmalyl-CoA hydro-lyase (2-methylfumaryl-CoA-forming) | L-erythro-3-Methylmalyl-CoA ⇌ Water + proton + Mesaconyl-CoA | cytosol | - | WP_002515985.1 | -
MMSAD2: methylmalonate-semialdehyde dehydrogenase (propanol) | Coenzyme A + Nicotinamide adenine dinucleotide + Propanal → proton + Nicotinamide adenine dinucleotide - reduced + Propanoyl-CoA | cytosol | 1.2.1.27 | HMPREF9575_RS07295 | -
VALCL: L-Valine carboxy-lyase | proton + L-valine ⇌ Carbon dioxide + Isobutylamine | cytosol | - | WP_002526433.1 | -

Genes: WP_002526371.1, HMPREF9575_RS03870, HMPREF9575_RS09065, HMPREF9575_RS00680, 765077.3.2057.peg, 765077.3.1602_6.peg, 765077.3.1603_7.peg, HMPREF9575_RS03880, HMPREF9575_RS03875, WP_002516510.1, HMPREF9575_RS02025, HMPREF9575_RS09075, HMPREF9575_RS09070, HMPREF9575_RS10920, 765077.3.1604.peg, HMPREF9575_RS01620, WP_002526391.1, HMPREF9575_RS08475, WP_002515532.1, 765077.3.1608_18.peg, 765077.3.1606.peg, 765077.3.1613_15.peg, 765077.3.1614_15.peg, 765077.3.1615_16.peg, WP_002515985.1, HMPREF9575_RS07295, WP_002526433.1